Glycolysis / Gluconeogenesis in Porphyromonas gingivicanis JCM 15907
Subsystem of EMBL GEMs Porphyromonas gingivicanis JCM 15907, a genome-scale metabolic model of Porphyromonas gingivicanis JCM 15907. It holds 13 reactions and 13 genes.
The model file names no subsystems; reactions are grouped by the subsystem or pathway that their identifiers have in BiGG, VMH, KEGG or MetaCyc, so a group may be only a fragment of its pathway.

- D-Glycerate 2-phosphate ⇌ H2O + Phosphoenolpyruvate in the cytosol. Enolase (EC 4.2.1.11), encoded by WP_025842330.1.
- ADP + H+ + Phosphoenolpyruvate → ATP + Pyruvate in the cytosol. Pyruvate kinase (EC 2.7.1.40), encoded by WP_025842911.1.
- L-Lactate + NAD+ ⇌ H+ + NADH + Pyruvate in the cytosol. L-lactate dehydrogenase (EC 1.1.1.27), no gene assigned.
- CoA + NAD+ + Pyruvate → Acetyl-CoA + CO2 + NADH in the cytosol. Pyruvate dehydrogenase (EC 2.3.1.12), no gene assigned.
- NAD+ + Dihydrolipolprotein → H+ + NADH + Lipoylprotein in the cytosol. Glycine-cleavage complex (EC 1.8.1.4), encoded by WP_025843291.1.
- ATP + D-Glucose → ADP + D-Glucose 6-phosphate + H+ in the cytosol. Hexokinase (D-glucose:ATP) (EC 2.7.1.2), encoded by WP_025842973.1 or WP_025843507.1.
- D-Glycerate 2-phosphate ⇌ 3-Phospho-D-glycerate in the cytosol. Phosphoglycerate mutase (EC 5.4.2.12), encoded by WP_025843142.1 or WP_025843290.1.
- 3-Phospho-D-glycerate + ATP ⇌ 3-Phospho-D-glyceroyl phosphate + ADP in the cytosol. Phosphoglycerate kinase (EC 2.7.2.3), encoded by WP_025842276.1.
- Glyceraldehyde 3-phosphate + NAD+ + Phosphate ⇌ 3-Phospho-D-glyceroyl phosphate + H+ + NADH in the cytosol. Glyceraldehyde-3-phosphate dehydrogenase (EC 1.2.1.59), encoded by WP_025842938.1.
- D-Fructose 1,6-bisphosphate ⇌ Dihydroxyacetone phosphate + Glyceraldehyde 3-phosphate in the cytosol. Fructose-bisphosphate aldolase (EC 4.1.2.13), encoded by WP_025843386.1.
- Dihydroxyacetone phosphate ⇌ Glyceraldehyde 3-phosphate in the cytosol. Triose-phosphate isomerase (EC 5.3.1.1), encoded by WP_025842276.1 or WP_025842526.1.
- D-Fructose 1,6-bisphosphate + H2O → D-Fructose 6-phosphate + Phosphate in the cytosol. Fructose-bisphosphatase (EC 3.1.3.11), encoded by WP_036885277.1.
- D-Fructose 6-phosphate + Diphosphate → D-Fructose 1,6-bisphosphate + H+ + Phosphate in the cytosol. Phosphofructokinase (ppi-dependent (EC 2.7.1.90), encoded by WP_025842353.1.